blankName (saracardoso/Metabolic_Models), a genome-scale metabolic model of Homo sapiens: subsystems with one or two reactions

Fatty acid desaturation (odd-chain)
- H+ + heptadecanoyl-CoA + NADPH + O2 → (10Z)-heptadecenoyl-CoA + 2 H2O + NADP+ in the cytosol. MAR02288 (EC 1.14.19.1), encoded by SCD or SCD5. Closed in the default model.
- H+ + heptadecanoyl-CoA + NADPH + O2 → 9-heptadecenoyl-CoA + 2 H2O + NADP+ in the cytosol. MAR02289 (EC 1.14.19.1), encoded by SCD or SCD5.

Lipoic acid metabolism
- H+ + lipoic acid + NADH ⇌ dihydrolipoate + NAD+ in the cytosol. MAR06397 (EC 1.8.1.4), encoded by DLD.

Beta oxidation of odd-chain fatty acids (peroxisomal)
- 10 CoA + 10 H2O + 10 NAD+ + 10 O2 + tricosanoyl-CoA → 10 acetyl-CoA + 10 H+ + 10 H2O2 + 10 NADH + propanoyl-CoA in the peroxisome. MAR03056, no gene assigned. PMID 16756494. Closed in the default model.

Urea cycle
- 2 ATP + CO2 + H2O + NH4+ → 2 ADP + carbamoyl-phosphate + 3 H+ + Pi in the mitochondria. Carbon-Dioxide:Ammonia Ligase (ADP-Forming, Carbamate-Phosphorylating) (EC 6.3.4.16), encoded by CPS1. PMID 15897806, 175068, 2893372, 3886433, 4347313, 7248316. Closed in the default model.
- 4-aminobutanal ⇌ 1-pyrroline + H2O in the cytosol. RE0691C, no gene assigned. PMID 10047787, 7040832.

Vitamin C metabolism
- monodehydroascorbate → dehydroascorbic acid + H+ in the cytosol. RE2898C (EC 1.1.1.188), no gene assigned. PMID 11160563.

Vitamin B2 metabolism
- FAD + H2O → AMP + 2 H+ + FMN in the extracellular. FAD Diphosphatase, encoded by ENPP1.

CoA catabolism
- H2O + CoA → Pi + dephospho-CoA in the extracellular. Lysosomal Acid Phosphorylase (CoA), no gene assigned. Closed in the default model.

Hippurate metabolism
- ATP + CoA + benzoate → AMP + PPi + Benzoyl Coenzyme A in the mitochondria. Benzoyl Coenzyme A Formation, no gene assigned. PMID 20849615, 23342949. Closed in the default model.
- glycine + Benzoyl Coenzyme A → CoA + H+ + hippurate in the mitochondria. Hippurate (Benzoylglycinate) Formation, no gene assigned. PMID 20849615, 23342949. Closed in the default model.